One subsystem of Path2Models BMID000000141247, a genome-scale metabolic model of Cupriavidus necator (strain ATCC 17699 / H16 / DSM 428 / Stanier 337): 15 reactions and 15 genes.
The model assigns no subsystems; reactions are grouped by the KEGG pathway of their KEGG reaction, so a group may be only a fragment of its pathway. Arrows are two-way because the pipeline did not curate directions.

- H2O + pyridoxamine 5'-phosphate(1-) + dioxygen <=> NH4(+) + pyridoxal 5'-phosphate + hydrogen peroxide in the intracellular. Pyridoxamine-5'-phosphate:oxygen oxidoreductase (deaminating) (EC 1.4.3.5), encoded by H16_A2802 or MetaCyc_GJUJ_2767_MONOMER.
- H2O + dioxygen + pyridoxaminium(1+) <=> NH4(+) + hydrogen peroxide + pyridoxal in the intracellular. Pyridoxamine:oxygen oxidoreductase (deaminating) (EC 1.4.3.5), encoded by H16_A2802.
- dioxygen + pyridoxine <=> hydrogen peroxide + pyridoxal in the intracellular. Pyridoxine:oxygen oxidoreductase (deaminating) (EC 1.1.3.12, 1.4.3.5), encoded by H16_A2802.
- H(+) + pyridoxal + NADPH <=> pyridoxine + NADP(+) in the intracellular. Pyridoxine:NADP+ 4-oxidoreductase (EC 1.1.1.65), encoded by H16_A2802.
- H(+) + pyridoxine 5'-phosphate(2-) + ADP <=> ATP + pyridoxine in the intracellular. ATP:pyridoxine 5'-phosphotransferase (EC 2.7.1.-, 2.7.1.35), no gene assigned.
- H(+) + pyridoxal 5'-phosphate + ADP <=> ATP + pyridoxal in the intracellular. ATP:pyridoxal 5'-phosphotransferase (EC 2.7.1.35), no gene assigned.
- dioxygen + pyridoxine 5'-phosphate(2-) <=> pyridoxal 5'-phosphate + hydrogen peroxide in the intracellular. Pyridoxine 5-phosphate:oxygen oxidoreductase (EC 1.4.3.5), encoded by H16_A2802 or MetaCyc_GJUJ_2767_MONOMER.
- H(+) + 2 H2O + pyridoxine 5'-phosphate(2-) + phosphate <=> 3-ammonio-2-oxopropyl phosphate(1-) + 1-deoxy-D-xylulose 5-phosphate(2-) in the intracellular. pyridoxine 5'-phosphate synthase (EC 2.6.99.2), encoded by H16_A2552 or MetaCyc_GJUJ_2519_MONOMER.
- 2 H(+) + (2S)-2-amino-3-oxo-4-(phosphonatooxy)butanoate <=> 3-ammonio-2-oxopropyl phosphate(1-) + CO(2) in the intracellular. R07406 (EC 1.1.1.262), no gene assigned.
- H(+) + pyridoxamine 5'-phosphate(1-) + ADP <=> ATP + pyridoxaminium(1+) in the intracellular. ATP:pyridoxal 5'-phosphotransferase (EC 2.7.1.35), no gene assigned.
- H2O + 4-(phosphonooxy)-L-threonine <=> 4-hydroxy-L-threonine + phosphate in the intracellular. O-Phospho-4-hydroxy-L-threonine phospho-lyase (adding water) (EC 4.2.3.1), encoded by H16_A2265 or H16_B0301.
- 2 H(+) + NADH(2-) + (2S)-2-amino-3-oxo-4-(phosphonatooxy)butanoate <=> 4-(phosphonooxy)-L-threonine + NAD(+) in the intracellular. NAD-dependent threonine 4-phosphate dehydrogenase (EC 1.1.1.262), encoded by H16_A0513 or H16_B0216 or H16_B0319 or MetaCyc_GJUJ_3927_MONOMER or MetaCyc_GJUJ_4029_MONOMER or MetaCyc_GJUJ_513_MONOMER.
- H(+) + NADH(2-) + (R)-3-hydroxy-2-oxo-4-(phosphonatoooxy)butanoate <=> 4-O-phosphonato-D-erythronate(3-) + NAD(+) in the intracellular. 4-phospho-D-erythronate:NAD+ 2-oxidoreductase (EC 1.1.1.290), no gene assigned.
- H2O + D-erythrose 4-phosphate(2-) + NAD(+) <=> 2 H(+) + NADH(2-) + 4-O-phosphonato-D-erythronate(3-) in the intracellular. D-erythrose 4-phosphate:NAD+ oxidoreductase (EC 1.2.1.72), encoded by MetaCyc_GJUJ_6692_MONOMER.
- 2-oxoglutarate + 4-(phosphonooxy)-L-threonine <=> (R)-3-hydroxy-2-oxo-4-(phosphonatoooxy)butanoate + L-glutamate in the intracellular. O-Phospho-4-hydroxy-L-threonine:2-oxoglutarate aminotransferase (EC 2.6.1.52), encoded by H16_A0791 or MetaCyc_GJUJ_790_MONOMER.

Genes: H16_A2802, MetaCyc_GJUJ_2767_MONOMER, H16_A2265, H16_B0301, H16_A0513, H16_B0216, H16_B0319, MetaCyc_GJUJ_3927_MONOMER, MetaCyc_GJUJ_4029_MONOMER, MetaCyc_GJUJ_513_MONOMER, H16_A0791, MetaCyc_GJUJ_790_MONOMER, H16_A2552, MetaCyc_GJUJ_2519_MONOMER, MetaCyc_GJUJ_6692_MONOMER

Subsystem: Vitamin B6 metabolism